One subsystem of lane122s000599_bin.1.p (franciscozorrilla/soil_auxo), a genome-scale metabolic model of an organism or community that the file does not name: 5 reactions and 5 genes.
The model file names no subsystems; reactions are grouped by the subsystem or pathway that their identifiers have in BiGG, VMH, KEGG or MetaCyc, so a group may be only a fragment of its pathway.

1. Sodium transport out via ABC system, EC 3.6.3.15, 3.6.3.7
   ATP [cytosol] + H2O [cytosol] + Sodium [cytosol] => ADP [cytosol] + H+ [cytosol] + Sodium [extracellular space] + Phosphate [cytosol]
   Genes: NODE_17_length_15270_cov_2_322583_5
   Rhea 14633, 14634; MetaNetX MNXR101802

2. Oxaloacetate decarboxylase sodium pump
   H+ [cytosol] + 2 Sodium [cytosol] + Oxaloacetate [cytosol] => CO2 [cytosol] + 2 Sodium [periplasm] + Pyruvate [cytosol]
   MetaNetX MNXR102098

3. D3AIBT
   D-3-Amino-isobutanoate + Pyruvate <=> 2-Methyl-3-oxopropanoate + L-Alanine  (cytosol)

4. Alcohol dehydrogenase  reverse rxn  acetaldehyde   ethanol, EC 1.1.1.1, 1.1.1.71
   Acetaldehyde + H+ + NADH <=> Ethanol + NAD+  (cytosol)
   Genes: NODE_120_length_3784_cov_2_195306_4 or NODE_20_length_14061_cov_2_708524_10
   Rhea 25290, 25291; KEGG R00754; MetaNetX MNXR95725

5. Alcohol dehydrogenase (ethanol), EC 1.1.1.1, 1.1.1.71
   Ethanol + NAD+ <=> Acetaldehyde + H+ + NADH  (cytosol)
   Genes: NODE_145_length_3045_cov_1_646226_2 or NODE_165_length_2521_cov_2_773322_4
   Rhea 25290, 25291; KEGG R00754; MetaNetX MNXR95725

Subsystem: Pyruvate metabolism